One subsystem of Pseudomonas_aeruginosa_RMI_SEED_model (liaochen1988/Source_code_for_Pseudomonas_Metabolomics_Paper), a genome-scale metabolic model of Pseudomonas aeruginosa: 35 reactions and 49 genes.
The model file names no subsystems; reactions are grouped by the subsystem or pathway that their identifiers have in BiGG, VMH, KEGG or MetaCyc, so a group may be only a fragment of its pathway.

1. trans-4-Hydroxy-L-proline 2-epimerase, EC 5.1.1.8
   trans-4-Hydroxy-L-proline ⇌ cis-4-Hydroxy-D-proline  (cytosol_0)
   Genes: fig|287.6626.peg.4807

2. cis-4-Hydroxy-D-proline:oxygen oxidoreductase (deaminating), EC 1.4.3.3
   O2 + cis-4-Hydroxy-D-proline → H2O2 + H+ + 1-Pyrroline-4-hydroxy-2-carboxylate  (cytosol_0)
   Genes: fig|287.6626.peg.4808

3. Creatinine iminohydrolase, EC 3.5.4.1, 3.5.4.21
   H2O + H+ + Creatinine ⇌ NH3 + N-Methylhydantoin  (cytosol_0)
   Genes: fig|287.6626.peg.992 or fig|287.6626.peg.985

4. 1-Pyrroline-4-hydroxy-2-carboxylate aminohydrolase (decyclizing), EC 3.5.4.22
   NH3 + 2,5-Dioxopentanoate → H2O + H+ + 1-Pyrroline-4-hydroxy-2-carboxylate  (cytosol_0)
   Genes: fig|287.6626.peg.4823 or fig|287.6626.peg.983

5. gamma-glutamyl-gamma aminobutyric acid dehydrogenase, EC 1.2.1.-
   H2O + NADP + gamma-glutamyl-gamma-butyraldehyde → NADPH + 2 H+ + gamma-Glutamyl-GABA  (cytosol_0)
   Genes: fig|287.6626.peg.2013

6. L-Arginine iminohydrolase, EC 3.5.3.6
   H2O + L-Arginine → NH3 + Citrulline  (cytosol_0)
   Genes: fig|287.6626.peg.6086 or fig|287.6626.peg.6086

7. 4-Guanidinobutanamide amidohydrolase, EC 3.5.1.4
   H2O + 4-Guanidinobutanamide → NH3 + 4-Guanidinobutanoate  (cytosol_0)
   Genes: fig|287.6626.peg.1759 or fig|287.6626.peg.1533 or fig|287.6626.peg.1251

8. 4-Guanidinobutanoate amidinohydrolase, EC 3.5.3.7
   H2O + 4-Guanidinobutanoate ⇌ Urea + GABA  (cytosol_0)
   Genes: fig|287.6626.peg.465

9. L Arginine 4 aminobutanoate amidinotransferase, EC 2.1.4.1
   L-Arginine + GABA ⇌ Ornithine + 4-Guanidinobutanoate  (cytosol_0)
   Genes: fig|287.6626.peg.2475

10. N2-Acetyl-L-ornithine:L-glutamate N-acetyltransferase, EC 2.3.1.35
   L-Glutamate + N-Acetylornithine ⇌ Ornithine + N-Acetyl-L-glutamate  (cytosol_0)
   Genes: fig|287.6626.peg.3391

11. L ornithine carboxy lyase putrescine forming, EC 4.1.1.17
   Ornithine + H+ → CO2 + Putrescine  (cytosol_0)
   Genes: fig|287.6626.peg.6197

12. L ornithine ammonia lyase cyclizing L proline forming, EC 4.3.1.12
   Ornithine ⇌ NH3 + L-Proline  (cytosol_0)
   Genes: fig|287.6626.peg.5806 or fig|287.6626.peg.1182

13. L-Proline:NADP+ 5-oxidoreductase, EC 1.5.1.2
   NADP + L-Proline ⇌ NADPH + 2 H+ + 1-Pyrroline-5-carboxylate  (cytosol_0)
   Genes: fig|287.6626.peg.418

14. L-Proline:NAD+ 5-oxidoreductase, EC 1.5.1.2
   NAD + L-Proline ⇌ NADH + 2 H+ + 1-Pyrroline-5-carboxylate  (cytosol_0)
   Genes: fig|287.6626.peg.418

15. proline racemase, EC 5.1.1.4
   L-Proline ⇌ D-Proline  (cytosol_0)
   Genes: fig|287.6626.peg.4807

16. D-Proline:oxygen oxidoreductase (deaminating), EC 1.4.3.3
   O2 + D-Proline → H2O2 + H+ + 1-Pyrroline-2-carboxylate  (cytosol_0)
   Genes: fig|287.6626.peg.4808

17. N2-Acetyl-L-ornithine amidohydrolase, EC 3.5.1.14, 3.5.1.16
   H2O + N-Acetylornithine ⇌ Acetate + Ornithine  (cytosol_0)
   Genes: fig|287.6626.peg.4441

18. Carbamoyl-phosphate:L-ornithine carbamoyltransferase, EC 2.1.3.3
   Ornithine + Carbamoylphosphate → Phosphate + H+ + Citrulline  (cytosol_0)
   Genes: fig|287.6626.peg.6087 or fig|287.6626.peg.1603

19. L arginine carboxy lyase agmatine forming, EC 4.1.1.19
   L-Arginine + H+ → CO2 + Agmatine  (cytosol_0)
   Genes: fig|287.6626.peg.5733

20. Agmatine iminohydrolase, EC 3.5.3.12
   H2O + Agmatine → NH3 + N-Carbamoylputrescine  (cytosol_0)
   Genes: fig|287.6626.peg.311

21. carbamoyl-phosphate:N2-acetyl-L-ornithine carbamoyltransferase, EC 2.1.3.9
   Carbamoylphosphate + N-Acetylornithine → Phosphate + H+ + N-Acetyl-L-citrulline  (cytosol_0)
   Genes: fig|287.6626.peg.583

22. 4-Aminobutyraldehyde:NAD+ oxidoreductase, EC 1.2.1.3
   H2O + NADP + 4-Aminobutanal → NADPH + 2 H+ + GABA  (cytosol_0)
   Genes: fig|287.6626.peg.1018 or fig|287.6626.peg.4065 or fig|287.6626.peg.3909 or fig|287.6626.peg.389 or fig|287.6626.peg.784 or fig|287.6626.peg.4064 or fig|287.6626.peg.235 or fig|287.6626.peg.6233

23. 4-aminobutanal:NAD+ 1-oxidoreductase, EC 1.2.1.-, 1.2.1.19, 1.2.1.3
   H2O + NAD + 4-Aminobutanal → NADH + 2 H+ + GABA  (cytosol_0)
   Genes: (fig|287.6626.peg.784 or fig|287.6626.peg.3909 or fig|287.6626.peg.389 or fig|287.6626.peg.4065 or fig|287.6626.peg.1018 or fig|287.6626.peg.6233 or fig|287.6626.peg.4064 or fig|287.6626.peg.235) or fig|287.6626.peg.3250 or fig|287.6626.peg.2013

24. rxn05126, EC 1.2.1.-
   H2O + NAD + gamma-glutamyl-gamma-butyraldehyde → NADH + 2 H+ + gamma-Glutamyl-GABA  (cytosol_0)
   Genes: fig|287.6626.peg.2013

25. N2-succinyl-L-arginine iminohydrolase (decarboxylating), EC 2.6.1.69, 3.5.3.23
   2 H2O + 2 H+ + N2-Succinyl-L-arginine → CO2 + 2 NH3 + N2-Succinyl-L-ornithine  (cytosol_0)
   Genes: fig|287.6626.peg.5197 or fig|287.6626.peg.6086

26. N2-succinyl-L-ornithine:2-oxoglutarate 5-aminotransferase, EC 2.6.1.13, 2.6.1.81
   2-Oxoglutarate + N2-Succinyl-L-ornithine ⇌ L-Glutamate + N-Succinyl-L-glutamate 5-semialdehyde  (cytosol_0)
   Genes: fig|287.6626.peg.5201

27. ATP:L-glutamate 5-phosphotransferase, EC 2.7.2.11
   ATP + L-Glutamate ⇌ ADP + L-Glutamyl 5-phosphate  (cytosol_0)
   Genes: fig|287.6626.peg.3676

28. L glutamate 5 semialdehyde NADP 5 oxidoreductase phosphorylating, EC 1.2.1.41
   NADPH + H+ + L-Glutamyl 5-phosphate → NADP + Phosphate + L-Glutamate5-semialdehyde  (cytosol_0)
   Genes: fig|287.6626.peg.1034

29. L-glutamate 5-semialdehyde dehydratase (spontaneous)
   L-Glutamate5-semialdehyde → H2O + H+ + 1-Pyrroline-5-carboxylate  (cytosol_0)
   Genes: unknown gene

30. L-Glutamate 5-semialdehyde:NAD+ oxidoreductase, EC 1.2.1.88, 1.5.1.12
   H2O + NAD + L-Glutamate5-semialdehyde → NADH + L-Glutamate + 2 H+  (cytosol_0)
   Genes: fig|287.6626.peg.5425

31. Acetyl-CoA:L-glutamate N-acetyltransferase, EC 2.3.1.1
   Acetyl-CoA + L-Glutamate → CoA + H+ + N-Acetyl-L-glutamate  (cytosol_0)
   Genes: fig|287.6626.peg.6120 or fig|287.6626.peg.5004 or fig|287.6626.peg.3391

32. N-succinyl-L-glutamate amidohydrolase, EC 3.5.1.96
   H2O + N-Succinyl-L-glutamate ⇌ L-Glutamate + Succinate  (cytosol_0)
   Genes: fig|287.6626.peg.5195 or fig|287.6626.peg.5195

33. N-succinyl-L-glutamate 5-semialdehyde:NAD+ oxidoreductase, EC 1.2.1.-, 1.2.1.71
   H2O + NAD + N-Succinyl-L-glutamate 5-semialdehyde → NADH + 2 H+ + N-Succinyl-L-glutamate  (cytosol_0)
   Genes: fig|287.6626.peg.5198

34. N acetyl L glutamate 5 semialdehyde NADP 5 oxidoreductase phosphrylating, EC 1.2.1.38
   NADPH + H+ + n-acetylglutamyl-phosphate → NADP + Phosphate + 2-Acetamido-5-oxopentanoate  (cytosol_0)
   Genes: fig|287.6626.peg.685

35. Urea-1-carboxylate amidohydrolase, EC 3.5.1.54
   H2O + 3 H+ + Allophanate → 2 CO2 + 2 NH3  (cytosol_0)
   Genes: (fig|287.6626.peg.526 or fig|287.6626.peg.3503 or fig|287.6626.peg.3928) and (fig|287.6626.peg.3502 or fig|287.6626.peg.3929 or fig|287.6626.peg.527)

Subsystem: Arginine and proline metabolism